Phosphatidylcholine Biosynthesis PC(20:0/22:0) (SMP0070272, PW071288)

Organism: Mus musculus
Category: Metabolic
Propagated by homology from PW015454

Description:
Phosphatidylcholines (PC) are a class of phospholipids that incorporate a phosphocholine headgroup into a diacylglycerol backbone. They are the most abundant phospholipid in eukaryotic cell membranes and has both structural and signalling roles. In eukaryotes, there exist two phosphatidylcholine biosynthesis pathways: the Kennedy pathway and the methylation pathway. The Kennedy pathway begins with the direct phosphorylation of free choline into phosphocholine followed by conversion into CDP-choline and subsequently phosphatidylcholine. It is the major synthesis route in animals. The methylation pathway involves the 3 successive methylations of phosphatidylethanolamine to form phosphatidylcholine. The first reaction of the Kennedy pathway involves the cytosol-localized enzyme choline/ethanolamine kinase catalyzing the conversion of choline into phosphocholine. Second, choline-phosphate cytidylyltransferase, localized to the endoplasmic reticulum membrane, catalyzes the conversion of phosphocholine to CDP-choline. Last, choline/ethanolaminephosphotransferase catalyzes phosphatidylcholine biosynthesis from CDP-choline. It requires either magnesium or manganese ions as cofactors. A parallel Kennedy pathway forms phosphatidylethanolamine from ethanolamine - the only difference being a different enzyme, ethanolamine-phosphate cytidylyltransferase, catalyzing the second step. Phosphatidylethanolamine is also synthesized from phosphatidylserine in the mitochondrial membrane by phosphatidylserine decarboxylase. Phosphatidylethanolamine funnels into the methylation pathway in which phosphatidylethanolamine N-methyltransferase (PEMT) then catalyzes three sequential N-methylation steps to convert phosphatidylethanolamine to phosphatidylcholine. PEMT uses S-adenosyl-L-methionine as a methyl donor.

Reactions and transport:
1. Ethanolamine + Adenosine triphosphate => Adenosine diphosphate + Hydrogen Ion + O-Phosphoethanolamine; catalysed by Choline kinase alpha (Chka); EC 2.7.1.82
2. Cytidine triphosphate + O-Phosphoethanolamine => CDP-Ethanolamine + Pyrophosphate; catalysed by Ethanolamine-phosphate cytidylyltransferase (Pcyt2); EC 2.7.7.14
3. CDP-Ethanolamine + DG(20:0/22:0/0:0) => Cytidine monophosphate + PE(20:0/22:0); catalysed by Choline/ethanolaminephosphotransferase 1 (Cept1)
4. Transport: PE(20:0/22:0) [Mitochondrial Inner Membrane] => PE(20:0/22:0) [Mitochondrial membrane]
5. Transport: PE(20:0/22:0) [Endoplasmic Reticulum Membrane] => PE(20:0/22:0) [Mitochondrial membrane]
6. PE(20:0/22:0) + S-Adenosylmethionine => S-Adenosylhomocysteine + PE-NMe(20:0/22:0); catalysed by Phosphatidylethanolamine N-methyltransferase (Pemt)
7. PE-NMe(20:0/22:0) + S-Adenosylmethionine => S-Adenosylhomocysteine + PE-NMe2(20:0/22:0); catalysed by Phosphatidylethanolamine N-methyltransferase (Pemt); EC 2.1.1.71
8. PE-NMe2(20:0/22:0) + S-Adenosylmethionine => S-Adenosylhomocysteine + PC(20:0/22:0); catalysed by Phosphatidylethanolamine N-methyltransferase (Pemt); EC 2.1.1.71
9. Transport: PC(20:0/22:0) [Endoplasmic Reticulum Membrane] => PC(20:0/22:0) [Mitochondrial membrane]
10. Choline + Adenosine triphosphate => Adenosine diphosphate + Phosphorylcholine; catalysed by Choline kinase alpha (Chka)
11. Cytidine triphosphate + Phosphorylcholine => CDP-Choline + Pyrophosphate; catalysed by Choline-phosphate cytidylyltransferase A (Pcyt1a); EC 2.7.7.15
12. CDP-Choline + DG(20:0/22:0/0:0) => Cytidine monophosphate + PC(20:0/22:0) + Hydrogen Ion; catalysed by Choline/ethanolaminephosphotransferase 1 (Cept1)
13. PS(20:0/22:0) => Carbon dioxide + PE(20:0/22:0); catalysed by Phosphatidylserine decarboxylase proenzyme, mitochondrial (Pisd)

Proteins:
Choline-phosphate cytidylyltransferase A (Pcyt1a, P49586); Ethanolamine-phosphate cytidylyltransferase (Pcyt2, Q922E4); Choline kinase alpha (Chka, O54804); Choline/ethanolaminephosphotransferase 1 (Cept1, Q8BGS7); Phosphatidylethanolamine N-methyltransferase (Pemt, Q61907); Phosphatidylserine decarboxylase proenzyme, mitochondrial (Pisd, Q8BSF4)

Metabolites:
Adenosine diphosphate; Adenosine triphosphate; CDP-Choline; CDP-Ethanolamine; Carbon dioxide; Choline; Cytidine monophosphate; Cytidine triphosphate; DG(20:0/22:0/0:0); Ethanolamine; Hydrogen Ion; O-Phosphoethanolamine; PC(20:0/22:0); PE(20:0/22:0); PE-NMe(20:0/22:0); PE-NMe2(20:0/22:0); PS(20:0/22:0); Phosphorylcholine; Pyrophosphate; S-Adenosylhomocysteine; S-Adenosylmethionine